One subsystem of 598 (SBRG/Pseudomonas_putida_GEMs), a genome-scale metabolic model of an organism or community that the file does not name: 23 reactions and 72 genes.
The model file names no subsystems; reactions are grouped by the subsystem or pathway that their identifiers have in BiGG, VMH, KEGG or MetaCyc, so a group may be only a fragment of its pathway.

1. ATP synthase four protons for one ATP periplasm, EC 3.6.3.14
   ADP [cytosol] + 4 H+ [compartment p] + Phosphate [cytosol] ⇌ ATP [cytosol] + H2O [cytosol] + 3 H+ [cytosol]
   Genes: PP_5417 and atpE and PP_5419 and PP_5412 and PP_5413 and PP_5414 and PP_5415 and PP_5416 and PP_5420

2. cytochrome oxidase bd ubiquinol 8 2 protons periplasm
   2 H+ [cytosol] + 0.5 O2 [cytosol] + Ubiquinol-8 [cytosol] → H2O [cytosol] + 2 H+ [compartment p] + Ubiquinone-8 [cytosol]
   Genes: PP_4650 and PP_4651

3. glycerol 3 phosphate dehydrogenase ubiquinone 8, EC 1.1.99.5
   Glycerol 3-phosphate + Ubiquinone-8 → Dihydroxyacetone phosphate + Ubiquinol-8  (cytosol)
   Genes: PP_1073

4. D lactate dehydrogenase, EC 1.1.2.4
   D-Lactate + Ubiquinone-8 → Pyruvate + Ubiquinol-8  (cytosol)
   Genes: PP_4737 or (PP_3745 and PP_3746 and PP_3747)

5. L Lactate dehydrogenase ubiquinone, EC 1.1.2.3
   L-Lactate + Ubiquinone-8 → Pyruvate + Ubiquinol-8  (cytosol)
   Genes: PP_4736

6. NADH dehydrogenase ubiquinone 8 3 protons periplasm, EC 1.6.5.3
   4 H+ [cytosol] + NADH [cytosol] + Ubiquinone-8 [cytosol] → 3 H+ [compartment p] + NAD+ [cytosol] + Ubiquinol-8 [cytosol]
   Genes: PP_4119 and PP_4120 and PP_4121 and PP_4122 and PP_4123 and PP_4124 and PP_4125 and PP_4126 and PP_4127 and PP_4128 and PP_4129 and PP_4130 and PP_4131

7. NADH dehydrogenase ubiquinone 8, EC 1.6.5.3
   H+ + NADH + Ubiquinone-8 → NAD+ + Ubiquinol-8  (cytosol)
   Genes: PP_0626 or PP_3720

8. NADPH Quinone Reductase Ubiquinone 8, EC 1.6.99.6
   H+ + NADPH + Ubiquinone-8 → NADP+ + Ubiquinol-8  (cytosol)
   Genes: PP_3606 or PP_0072 or PP_3720

9. NAD transhydrogenase, EC 1.6.1.1, 1.6.1.2, 1.6.1.3
   NAD+ + NADPH → NADH + NADP+  (cytosol)
   Genes: (PP_0155 and PP_0156) or PP_2151

10. nitrite Reductase NADH, EC 1.7.1.15, 1.7.1.4
   5 H+ + 3 NADH + Nitrite → 2 H2O + 3 NAD+ + Ammonium  (cytosol)
   Genes: 12633_01275 or 12633_01276

11. succinate dehyrdogenase
   FADH2 + Ubiquinone-8 ⇌ FAD + Ubiquinol-8  (cytosol)
   Genes: (PP_4201 and PP_4202 and PP_4203) or 12633_03790 or 12633_03789

12. NAD(P) transhydrogenase, EC 1.6.1.1
   2 H+ [compartment p] + NADH [cytosol] + NADP+ [cytosol] → 2 H+ [cytosol] + NAD+ [cytosol] + NADPH [cytosol]
   Genes: (PP_0155 and PP_0156) or PP_2151

13. thioredoxin reductase NADPH, EC 1.8.1.9
   H+ + NADPH + Oxidized thioredoxin → NADP+ + Reduced thioredoxin  (cytosol)
   Genes: (PP_5215 and PP_0786 and PP_0786) or PP_0510 or (PP_0786 and PP_5069)

14. Inorganic diphosphatase, EC 3.6.1.1
   H2O + Diphosphate → H+ + 2 Phosphate  (cytosol)
   Genes: PP_0538

15. Carnityl-CoA dehydratse, EC 4.2.1.149
   L-Carnitinyl-CoA → Crotonobetainyl-CoA + H2O  (cytosol)
   Genes: 31800_03035

16. Cytochrome oxidase bd (ubiquinol-8: 2 protons)
   2 H+ [cytosol] + 0.5 O2 [cytosol] + Ubiquinol-8 [cytosol] → H2O [cytosol] + 2 H+ [extracellular space] + Ubiquinone-8 [cytosol]
   Genes: 12633_00869 or 12633_00870 or 12633_00871

17. Glucose dehydrogenase (ubiquinone-8 as acceptor)
   D-Glucose [extracellular space] + H2O [extracellular space] + Ubiquinone-8 [cytosol] → D-Gluconate [extracellular space] + H+ [extracellular space] + Ubiquinol-8 [cytosol]
   Genes: 12633_04376

18. cytochrome oxidase bo3 ubiquinol 8 4 protons periplasm
   4 H+ [cytosol] + 0.5 O2 [cytosol] + Ubiquinol-8 [cytosol] → H2O [cytosol] + 4 H+ [compartment p] + Ubiquinone-8 [cytosol]
   Genes: cyoA and cyoB and cyoC and cyoD

19. Glucose dehydrogenase ubiquinone 8 as acceptor periplasm
   D-Glucose [compartment p] + H2O [compartment p] + Ubiquinone-8 [cytosol] → D-Gluconate [compartment p] + H+ [compartment p] + Ubiquinol-8 [cytosol]
   Genes: gcd

20. succinate dehydrogenase irreversible, EC 1.3.99.1
   Ubiquinone-8 + Succinate → Fumarate + Ubiquinol-8  (cytosol)
   Genes: sdhB and sdhA and sdhD and sdhC

21. ubiquinol cytochrome c reductase, EC 1.10.2.2
   2 Ferricytochrome c [cytosol] + 2 H+ [cytosol] + Ubiquinol-8 [cytosol] → 2 Ferrocytochrome c [cytosol] + 2 H+ [compartment p] + Ubiquinone-8 [cytosol]
   Genes: 12633_04546

22. cytochrome c oxidase aa3 2 protons1 electron periplasm
   2 Ferrocytochrome c [cytosol] + 2 H+ [cytosol] + 0.5 O2 [cytosol] → 2 Ferricytochrome c [cytosol] + H2O [cytosol] + 2 H+ [compartment p]
   Genes: PP_0103 and PP_0104 and PP_0105 and PP_0106

23. cytochrome c oxidase bb3 05 protons1 electron periplasm
   2 Ferrocytochrome c [cytosol] + H+ [cytosol] + 0.5 O2 [cytosol] → 2 Ferricytochrome c [cytosol] + H2O [cytosol] + H+ [compartment p]
   Genes: PP_4255 and PP_4256 and PP_4257 and PP_4258

Genes: PP_5417, atpE, PP_5419, PP_5412, PP_5413, PP_5414, PP_5415, PP_5416, PP_5420, 12633_04546, PP_4650, PP_4651, PP_0103, PP_0104, PP_0105, PP_0106, PP_4255, PP_4256, PP_4257, PP_4258, PP_1073, PP_4737, PP_3745, PP_3746, PP_3747, PP_4736, PP_4119, PP_4120, PP_4121, PP_4122, PP_4123, PP_4124, PP_4125, PP_4126, PP_4127, PP_4128, PP_4129, PP_4130, PP_4131, PP_0626, PP_3720, PP_3606, PP_0072, PP_0155, PP_0156, PP_2151, 12633_01275, 12633_01276, PP_4201, PP_4202, PP_4203, 12633_03790, 12633_03789, PP_5215, PP_0786, PP_0510, PP_5069, PP_0538, 31800_03035, 12633_00869, 12633_00870, 12633_00871, 12633_04376, cyoA, cyoB, cyoC, cyoD, gcd, sdhB, sdhA, sdhD, sdhC

Subsystem: Oxidative Phosphorylation